manoli_sucrose (SBGlab/PROMICON): Phenylalanine, tyrosine and tryptophan biosynthesis
Organism: Pseudomonas putida KT2440
4 reactions and 5 genes.
The model file names no subsystems; reactions are grouped by the subsystem or pathway that their identifiers have in BiGG, VMH, KEGG or MetaCyc, so a group may be only a fragment of its pathway.

1. anthranilate synthase 2 (ANS2), EC 4.1.3.27
   Ammonium + chorismate → H2O + H + Pyruvate + Anthranilate  (cytosol)
   Genes: PP_0417 and PP_0420

2. L Arogenate hydro lyase (AROH), EC 4.2.1.51, 4.2.1.91
   L_Arogenate → H2O + CO2 + L_Phenylalanine  (cytosol)
   Genes: PP_1769

3. quinate dehydrogenase pyrroloquinoline quinone (QUIDH), EC 1.1.5.8, 1.1.99.25
   Pyrroloquinoline_quinone + Quinate → Reduced pyrroloquinoline quinone + 3_Dehydroquinate  (cytosol)
   Genes: PP_3569

4. quinate dehydrogenase NADP (QUIDHy)
   NADP+ + Quinate ⇌ H + Nicotinamide adenine dinucleotide phosphate reduced + 3_Dehydroquinate  (cytosol)
   Genes: PP_2406